Path2Models BMID000000140374: Phenylalanine metabolism
Organism: Pantoea ananatis (strain LMG 20103)
12 reactions and 14 genes.
The model assigns no subsystems; reactions are grouped by the KEGG pathway of their KEGG reaction, so a group may be only a fragment of its pathway. Arrows are two-way because the pipeline did not curate directions.

reaction | equation | compartment | EC | gene rule | PMID
L-Phenylalanine:2-oxoglutarate aminotransferase | 2-oxoglutarate + L-phenylalanine ⇌ keto-phenylpyruvate + L-glutamate | intracellular | 2.6.1.1, 2.6.1.24, 2.6.1.42, 2.6.1.5, 2.6.1.57, 2.6.1.58, 2.6.1.60, 2.6.1.7, 2.6.1.9 | PANA_0267 or PANA_2469 or PANA_1370 | -
Phenylpyruvate:oxygen oxidoreductase (hydroxylating,decarboxylating) | CO(2) + (2-hydroxyphenyl)acetate ⇌ keto-phenylpyruvate + dioxygen | intracellular | 1.13.11.27 | PANA_3342 | -
L-Phenylalanine:oxygen 2-oxidoreductase (decarboxylating) | dioxygen + L-phenylalanine ⇌ CO(2) + 2-phenylacetamide | intracellular | 1.11.1.21, 1.11.1.7 | PANA_0868 | -
L-Phenylalanine:oxygen oxidoreductase (deaminating) | H2O + dioxygen + L-phenylalanine ⇌ NH4(+) + keto-phenylpyruvate + hydrogen peroxide | intracellular | 1.4.3.2 | PANA_0267 or PANA_1370 or PANA_2469 | -
D-phenylalanine:acceptor oxidoreductase (deaminating) | H2O + D-phenylalanine zwitterion + an oxidized electron acceptor ⇌ NH4(+) + keto-phenylpyruvate + AH2 | intracellular | 1.4.99.1 | PANA_2121 | -
L-phenylalanine:NAD+ oxidoreductase (deaminating) | H2O + NAD(+) + L-phenylalanine ⇌ H(+) + NADH(2-) + NH4(+) + keto-phenylpyruvate | intracellular | 1.4.1.20, 1.4.1.9 | PANA_0267 or PANA_1370 or PANA_2469 | -
acetaldehyde:NAD+ oxidoreductase (CoA-acetylating) | H(+) + NADH(2-) + acetyl-CoA(4-) ⇌ CoA + acetaldehyde + NAD(+) | intracellular | 1.2.1.10 | PANA_2089 or MetaCyc_GJNK_2147_MONOMER | -
(S)-3-hydroxyacyl-CoA:NAD+ oxidoreductase | H(+) + NADH(2-) + 3-oxoadipyl-CoA(5-) ⇌ 3-hydroxyadipyl-CoA + NAD(+) | intracellular | 1.1.1.157, 1.1.1.35 | PANA_0201 or PANA_2693 | -
(3S)-3-hydroxyacyl-CoA hydro-lyase | H2O + 2,3-didehydroadipoyl-CoA ⇌ 3-hydroxyadipyl-CoA | intracellular | 4.2.1.17 | PANA_0201 or PANA_2693 | -
L-phenylalanine:pyruvate aminotransferase | pyruvate + L-phenylalanine ⇌ keto-phenylpyruvate + L-alanine zwitterion | intracellular | 2.6.1.58 | PANA_0267 or PANA_1370 or PANA_2469 | -
N-Benzoylglycine amidohydrolase | benzoate + glycine ⇌ N-benzoylglycine + H2O | intracellular | 3.5.1.32 | PANA_1260 or PANA_2405 | -
Succinyl-CoA:acetyl-CoA C-acyltransferase | CoA + 3-oxoadipyl-CoA(5-) ⇌ acetyl-CoA(4-) + succinyl-CoA(5-) | intracellular | 2.3.1.-, 2.3.1.16, 2.3.1.174 | PANA_0200 or PANA_2694 | -

Genes: PANA_3342, PANA_0267, PANA_2469, PANA_1370, PANA_2121, PANA_1260, PANA_2405, PANA_0868, PANA_0200, PANA_2694, PANA_2089, MetaCyc_GJNK_2147_MONOMER, PANA_0201, PANA_2693